Tryptophan metabolism in Lacticaseibacillus paracasei subsp. paracasei Lpp225
Subsystem of Lactobacillus paracasei subsp. paracasei Lpp225 (Tjmoutinho/Lactobacillus), a genome-scale metabolic model of Lacticaseibacillus paracasei subsp. paracasei Lpp225. It holds 3 reactions and 2 genes.
The model file names no subsystems; reactions are grouped by the subsystem or pathway that their identifiers have in BiGG, VMH, KEGG or MetaCyc, so a group may be only a fragment of its pathway.

1. rxn03366 (rxn03366_c), EC 1.2.1.-
   H2O + NADP + 5-(2'-Formylethyl)-4,6-dihydroxypicolinate <=> NADPH + 2 H+ + 5-(2'-Carboxyethyl)-4,6-dihydroxypicolinate  (cytosol)
   Genes: 1256225_._3_._peg_._2754

2. rxn03365 (rxn03365_c), EC 1.2.1.-
   H2O + NAD + 5-(2'-Formylethyl)-4,6-dihydroxypicolinate <=> NADH + 2 H+ + 5-(2'-Carboxyethyl)-4,6-dihydroxypicolinate  (cytosol)
   Genes: 1256225_._3_._peg_._2754

3. 2-oxoadipate dehydrogenase complex (rxn01418_c), EC 1.2.4.2, 1.8.1.4, 2.3.1.61
   NAD + CoA + H+ + 2-Oxoadipate <=> NADH + CO2 + Glutaryl-CoA  (cytosol)
   Genes: 1256225_._3_._peg_._595

Genes: 1256225_._3_._peg_._2754, 1256225_._3_._peg_._595